Fatty acid synthesis in Lactobacillus crispatus JV V01
Subsystem of AGORA2 Lactobacillus crispatus JV V01, a genome-scale metabolic model of Lactobacillus crispatus JV V01, version 2.01. It holds 50 reactions and 2 genes.
Reactions are grouped by the subsystem they have in other AGORA2 strains.

1. 3-hydroxyacyl-CoA ((R)-3-hydroxybutanoyl-CoA), EC 4.2.1.55
   (R)-3-hydroxybutanoyl-CoA(4-) <=> crotonoyl-CoA(4-) + H2O  (cytoplasm)
   Genes: HMPREF0506_RS05395 or WP_005719783.1

2. 10-methyl-3-hydroxy-dodecanoyl-ACP hydro-lyase, EC 4.2.1.59
   10-methyl-3-hydroxy-dodecanoyl-ACP => 10-methyl-trans-dodec-2-enoyl-ACP + H2O  (cytoplasm)

3. 10mtddec2eACP[c][e]:nad[c]P+ oxidoreductase (A-specific), EC 1.3.1.10
   10-methyl-trans-dodec-2-enoyl-ACP + H+ + NADPH => 10-methyl-dodecanoyl-ACP + NADP+  (cytoplasm)

4. 10-methyl-dodecanoyl-ACPmalonyl-[acyl-carrier-protein] C-acyltransferase (decarboxylating), EC 2.3.1.41
   10-methyl-dodecanoyl-ACP + H+ + Malonyl-[acyl-carrier protein] => 12-methyl-3-oxo-tetra-decanoyl-ACP + acyl carrier protein + CO2  (cytoplasm)

5. 12-methyl-3-oxo-tetra-decanoyl-ACPNADP+ oxidoreductase, EC 1.1.1.100
   12-methyl-3-oxo-tetra-decanoyl-ACP + H+ + NADPH <=> 12-methyl-3-hydroxy-tetra-decanoyl-ACP + NADP+  (cytoplasm)

6. 12-methyl-3-hydroxy-tetra-decanoyl-ACP hydro-lyase, EC 4.2.1.59
   12-methyl-3-hydroxy-tetra-decanoyl-ACP => 12-methyl-trans-tetra-dec-2-enoyl-ACP + H2O  (cytoplasm)

7. 12-methyl-trans-tetra-dec-2-enoyl-ACPNAD+ oxidoreductase (A-specific), EC 1.3.1.9
   12-methyl-trans-tetra-dec-2-enoyl-ACP + H+ + NADH => 12-methyl-tetra-decanoyl-ACP + NAD+  (cytoplasm)

8. 12-methyl-tetra-decanoyl-ACPmalonyl-[acyl-carrier-protein] C-acyltransferase (decarboxylating), EC 2.3.1.41
   12-methyl-tetra-decanoyl-ACP + H+ + Malonyl-[acyl-carrier protein] => 14-methyl-3-oxo-hexa-decanoyl-ACP + acyl carrier protein + CO2  (cytoplasm)

9. 14-methyl-3-oxo-hexa-decanoyl-ACPNADP+ oxidoreductase, EC 1.1.1.100
   14-methyl-3-oxo-hexa-decanoyl-ACP + H+ + NADPH <=> 14-methyl-3-hydroxy-hexa-decanoyl-ACP + NADP+  (cytoplasm)

10. 14-methyl-3-hydroxy-hexa-decanoyl-ACP hydro-lyase, EC 4.2.1.59
   14-methyl-3-hydroxy-hexa-decanoyl-ACP => 14-methyl-trans-hexa-dec-2-enoyl-ACP + H2O  (cytoplasm)

11. 14mtpalm2eACP[c][e]:nad[c]P+ oxidoreductase (A-specific), EC 1.3.1.10
   14-methyl-trans-hexa-dec-2-enoyl-ACP + H+ + NADPH => 14-methyl-hexa-decanoyl-ACP + NADP+  (cytoplasm)

12. Fatty acid biosynthesis (n-C18:0), reversed
   7 acyl carrier protein + 7 CO2 + 8 H2O + 16 NADP+ + Octadecanoyl-ACP (n-C18:0ACP) => Acetoacetyl-ACP + 23 H+ + 7 Malonyl-[acyl-carrier protein] + 16 NADPH  (cytoplasm)

13. 11-methyl-dodecanoyl-ACPmalonyl-[acyl-carrier-protein] C-acyltransferase (decarboxylating), EC 2.3.1.41
   11-methyl-dodecanoyl-ACP + H+ + Malonyl-[acyl-carrier protein] => 13-methyl-3-oxo-tetra-decanoyl-ACP + acyl carrier protein + CO2  (cytoplasm)

14. 13-methyl-3-oxo-tetra-decanoyl-ACPNADP+ oxidoreductase, EC 1.1.1.100
   13-methyl-3-oxo-tetra-decanoyl-ACP + H+ + NADPH <=> 13-methyl-3-hydroxy-tetra-decanoyl-ACP + NADP+  (cytoplasm)

15. 13-methyl-3-hydroxy-tetra-decanoyl-ACP hydro-lyase, EC 4.2.1.59
   13-methyl-3-hydroxy-tetra-decanoyl-ACP => 13-methyl-trans-tetra-dec-2-enoyl-ACP + H2O  (cytoplasm)

16. 13-methyl-trans-tetra-dec-2-enoyl-ACPNAD+ oxidoreductase (A-specific), EC 1.3.1.9
   13-methyl-trans-tetra-dec-2-enoyl-ACP + H+ + NADH => 13-methyl-tetra-decanoyl-ACP + NAD+  (cytoplasm)

17. 13-methyl-tetra-decanoyl-ACPmalonyl-[acyl-carrier-protein] C-acyltransferase (decarboxylating), EC 2.3.1.41
   13-methyl-tetra-decanoyl-ACP + H+ + Malonyl-[acyl-carrier protein] => 15-methyl-3-oxo-hexa-decanoyl-ACP + acyl carrier protein + CO2  (cytoplasm)

18. 15-methyl-3-oxo-hexa-decanoyl-ACPNADP+ oxidoreductase, EC 1.1.1.100
   15-methyl-3-oxo-hexa-decanoyl-ACP + H+ + NADPH <=> 15-methyl-3-hydroxy-hexa-decanoyl-ACP + NADP+  (cytoplasm)

19. 15-methyl-3-hydroxy-hexa-decanoyl-ACP hydro-lyase, EC 4.2.1.59
   15-methyl-3-hydroxy-hexa-decanoyl-ACP => 15-methyl-trans-hexa-dec-2-enoyl-ACP + H2O  (cytoplasm)

20. 15mtpalm2eACP[c][e]:nad[c]P+ oxidoreductase (A-specific), EC 1.3.1.10
   15-methyl-trans-hexa-dec-2-enoyl-ACP + H+ + NADPH => 15-methyl-hexa-decanoyl-ACP + NADP+  (cytoplasm)

21. 3-methylbutanoyl-ACPmalonyl-[acyl-carrier-protein] C-acyltransferase (decarboxylating), EC 2.3.1.41
   3-methylbutanoyl-ACP,isovaleryl-ACP + H+ + Malonyl-[acyl-carrier protein] => 5-methyl-3-oxo-hexanoyl-ACP + acyl carrier protein + CO2  (cytoplasm)

22. 5-methyl-3-oxo-hexanoyl-ACPNADP+ oxidoreductase, EC 1.1.1.100
   5-methyl-3-oxo-hexanoyl-ACP + H+ + NADPH <=> 5-methyl-3-hydroxy-hexanoyl-ACP + NADP+  (cytoplasm)

23. 5-methyl-3-hydroxy-hexanoyl-ACP hydro-lyase, EC 4.2.1.59
   5-methyl-3-hydroxy-hexanoyl-ACP => 5-methyl-trans-hex-2-enoyl-ACP + H2O  (cytoplasm)

24. 5mthex2eACP[c][e]:nad[c]P+ oxidoreductase (A-specific), EC 1.3.1.10
   5-methyl-trans-hex-2-enoyl-ACP + H+ + NADPH => 5-methyl-hexanoyl-ACP + NADP+  (cytoplasm)

25. 5-methyl-hexanoyl-ACPmalonyl-[acyl-carrier-protein] C-acyltransferase (decarboxylating), EC 2.3.1.41
   5-methyl-hexanoyl-ACP + H+ + Malonyl-[acyl-carrier protein] => 7-methyl-3-oxo-octanoyl-ACP + acyl carrier protein + CO2  (cytoplasm)

26. 7-methyl-3-oxo-octanoyl-ACPNADP+ oxidoreductase, EC 1.1.1.100
   7-methyl-3-oxo-octanoyl-ACP + H+ + NADPH <=> 7-methyl-3-hydroxy-octanoyl-ACP + NADP+  (cytoplasm)

27. 7-methyl-3-hydroxy-octanoyl-ACP hydro-lyase, EC 4.2.1.59
   7-methyl-3-hydroxy-octanoyl-ACP => 7-methyl-trans-oct-2-enoyl-ACP + H2O  (cytoplasm)

28. 7mtoct2eACP[c][e]:nad[c]P+ oxidoreductase (A-specific), EC 1.3.1.10
   7-methyl-trans-oct-2-enoyl-ACP + H+ + NADPH => 7-methyl-octanoyl-ACP + NADP+  (cytoplasm)

29. 7-methyl-octanoyl-ACPmalonyl-[acyl-carrier-protein] C-acyltransferase (decarboxylating), EC 2.3.1.41
   7-methyl-octanoyl-ACP + H+ + Malonyl-[acyl-carrier protein] => 9-methyl-3-oxo-decanoyl-ACP + acyl carrier protein + CO2  (cytoplasm)

30. 9-methyl-3-oxo-decanoyl-ACPNADP+ oxidoreductase, EC 1.1.1.100
   9-methyl-3-oxo-decanoyl-ACP + H+ + NADPH <=> 9-methyl-3-hydroxy-decanoyl-ACP + NADP+  (cytoplasm)

31. 9-methyl-3-hydroxy-decanoyl-ACP hydro-lyase, EC 4.2.1.59
   9-methyl-3-hydroxy-decanoyl-ACP => 9-methyl-trans-dec-2-enoyl-ACP + H2O  (cytoplasm)

32. 9-methyl-trans-dec-2-enoyl-ACPNAD+ oxidoreductase (A-specific), EC 1.3.1.9
   9-methyl-trans-dec-2-enoyl-ACP + H+ + NADH => 9-methyl-decanoyl-ACP + NAD+  (cytoplasm)

33. 9-methyl-decanoyl-ACPmalonyl-[acyl-carrier-protein] C-acyltransferase (decarboxylating), EC 2.3.1.41
   9-methyl-decanoyl-ACP + H+ + Malonyl-[acyl-carrier protein] => 11-methyl-3-oxo-dodecanoyl-ACP + acyl carrier protein + CO2  (cytoplasm)

34. 11-methyl-3-oxo-dodecanoyl-ACPNADP+ oxidoreductase, EC 1.1.1.100
   11-methyl-3-oxo-dodecanoyl-ACP + H+ + NADPH <=> 11-methyl-3-hydroxy-dodecanoyl-ACP + NADP+  (cytoplasm)

35. 11-methyl-3-hydroxy-dodecanoyl-ACP hydro-lyase, EC 4.2.1.59
   11-methyl-3-hydroxy-dodecanoyl-ACP => 11-methyl-trans-dodec-2-enoyl-ACP + H2O  (cytoplasm)

36. 11-methyl-trans-dodec-2-enoyl-ACPNAD+ oxidoreductase (A-specific), EC 1.3.1.9
   11-methyl-trans-dodec-2-enoyl-ACP + H+ + NADH => 11-methyl-dodecanoyl-ACP + NAD+  (cytoplasm)

37. 4-methyl-3-oxo-hexanoyl-ACPmalonyl-[acyl-carrier-protein] C-acyltransferase (decarboxylating), EC 2.3.1.41
   2-methylbutanoyl-ACP,2-methylbutyryl-ACP + H+ + Malonyl-[acyl-carrier protein] => 4-methyl-3-oxo-hexanoyl-ACP + acyl carrier protein + CO2  (cytoplasm)

38. 4-methyl-3-oxo-hexanoyl-ACPNADP+ oxidoreductase, EC 1.1.1.100
   4-methyl-3-oxo-hexanoyl-ACP + H+ + NADPH <=> 4-methyl-3-hydroxy-hexanoyl-ACP + NADP+  (cytoplasm)

39. 4-methyl-3-hydroxy-hexanoyl-ACP hydro-lyase, EC 4.2.1.59
   4-methyl-3-hydroxy-hexanoyl-ACP => 4-methyl-trans-hex-2-enoyl-ACP + H2O  (cytoplasm)

40. 4mthex2eACP[c][e]:nad[c]P+ oxidoreductase (A-specific), EC 1.3.1.10
   4-methyl-trans-hex-2-enoyl-ACP + H+ + NADPH => 4-methyl-hexanoyl-ACP + NADP+  (cytoplasm)

41. 4-methyl-hexanoyl-ACPmalonyl-[acyl-carrier-protein] C-acyltransferase (decarboxylating), EC 2.3.1.41
   4-methyl-hexanoyl-ACP + H+ + Malonyl-[acyl-carrier protein] => 6-methyl-3-oxo-octanoyl-ACP + acyl carrier protein + CO2  (cytoplasm)

42. 6-methyl-3-oxo-octanoyl-ACPNADP+ oxidoreductase, EC 1.1.1.100
   6-methyl-3-oxo-octanoyl-ACP + H+ + NADPH <=> 6-methyl-3-hydroxy-octanoyl-ACP + NADP+  (cytoplasm)

43. 6-methyl-3-hydroxy-octanoyl-ACP hydro-lyase, EC 4.2.1.59
   6-methyl-3-hydroxy-octanoyl-ACP => 6-methyl-trans-oct-2-enoyl-ACP + H2O  (cytoplasm)

44. 6-methyl-trans-oct-2-enoyl-ACPNAD+ oxidoreductase (A-specific), EC 1.3.1.9
   6-methyl-trans-oct-2-enoyl-ACP + H+ + NADH => 6-methyl-octanoyl-ACP + NAD+  (cytoplasm)

45. 6-methyl-octanoyl-ACPmalonyl-[acyl-carrier-protein] C-acyltransferase (decarboxylating), EC 2.3.1.41
   6-methyl-octanoyl-ACP + H+ + Malonyl-[acyl-carrier protein] => 8-methyl-3-oxo-decanoyl-ACP + acyl carrier protein + CO2  (cytoplasm)

46. 8-methyl-3-oxo-decanoyl-ACPNADP+ oxidoreductase, EC 1.1.1.100
   8-methyl-3-oxo-decanoyl-ACP + H+ + NADPH <=> 8-methyl-3-hydroxy-decanoyl-ACP + NADP+  (cytoplasm)

47. 8-methyl-3-hydroxy-decanoyl-ACP hydro-lyase, EC 4.2.1.59
   8-methyl-3-hydroxy-decanoyl-ACP => 8-methyl-trans-dec-2-enoyl-ACP + H2O  (cytoplasm)

48. 8-methyl-trans-dec-2-enoyl-ACPNAD+ oxidoreductase (A-specific), EC 1.3.1.9
   8-methyl-trans-dec-2-enoyl-ACP + H+ + NADH => 8-methyl-decanoyl-ACP + NAD+  (cytoplasm)

49. 8-methyl-decanoyl-ACPmalonyl-[acyl-carrier-protein] C-acyltransferase (decarboxylating), EC 2.3.1.41
   8-methyl-decanoyl-ACP + H+ + Malonyl-[acyl-carrier protein] => 10-methyl-3-oxo-dodecanoyl-ACP + acyl carrier protein + CO2  (cytoplasm)

50. 10-methyl-3-oxo-dodecanoyl-ACPNADP+ oxidoreductase, EC 1.1.1.100
   10-methyl-3-oxo-dodecanoyl-ACP + H+ + NADPH <=> 10-methyl-3-hydroxy-dodecanoyl-ACP + NADP+  (cytoplasm)